One subsystem of Achromobacter xylosoxidans GCF_002192705.1 (cristalzucsd/Achromobacter_xylosoxidans), a genome-scale metabolic model of Achromobacter xylosoxidans: 27 reactions and 21 genes.
The model file names no subsystems; reactions are grouped by the subsystem or pathway that their identifiers have in BiGG, VMH, KEGG or MetaCyc, so a group may be only a fragment of its pathway.

1. Dihydroorotase, EC 3.5.2.3
   (S)-Dihydroorotate + H2O <-> H+ + N-Carbamoyl-L-aspartate  (cytoplasm)
   Genes: G_WP_373559907__46__1

2. Orotidine-5'-phosphate decarboxylase, EC 4.1.1.23
   H+ + Orotidine 5'-phosphate -> UMP + CO2  (cytoplasm)
   Genes: G_WP_088153435__46__1

3. Orotate phosphoribosyltransferase, EC 2.4.2.10
   Orotidine 5'-phosphate + Diphosphate <-> 5-Phospho-alpha-D-ribose 1-diphosphate + Orotate  (cytoplasm)
   Genes: G_WP_088157657__46__1

4. Glutamine phosphoribosyldiphosphate amidotransferase, EC 2.4.2.14
   L-Glutamine + H2O + 5-Phospho-alpha-D-ribose 1-diphosphate -> Diphosphate + L-Glutamate + 5-Phospho-beta-D-ribosylamine  (cytoplasm)
   Genes: G_WP_088140159__46__1 or G_WP_088140159__46__1

5. Phosphoribosylglycinamide synthase, EC 6.3.4.13
   ATP + Glycine + 5-Phospho-beta-D-ribosylamine <-> H+ + ADP + Phosphate + N1-(5-Phospho-D-ribosyl)glycinamide  (cytoplasm)
   Genes: G_WP_088139486__46__1

6. Phosphoribosylglycinamide formyltransferase, EC 2.1.2.2
   10-Formyltetrahydrofolate + N1-(5-Phospho-D-ribosyl)glycinamide <-> H+ + 5,6,7,8-Tetrahydrofolate + N2-Formyl-N1-(5-phospho-D-ribosyl)glycinamide  (cytoplasm)
   Genes: G_WP_088159649__46__1

7. Phosphoribosylformylglycinamidine synthase, EC 6.3.5.3
   ATP + L-Glutamine + H2O + N2-Formyl-N1-(5-phospho-D-ribosyl)glycinamide -> 2-(Formamido)-N1-(5-phospho-D-ribosyl)acetamidine + H+ + ADP + Phosphate + L-Glutamate  (cytoplasm)
   Genes: G_WP_088158174__46__1 or G_WP_088158174__46__1

8. Phosphoribosylaminoimidazole synthase, EC 6.3.3.1
   2-(Formamido)-N1-(5-phospho-D-ribosyl)acetamidine + ATP -> 2 H+ + ADP + 5-amino-1-(5-phospho-D-ribosyl)imidazole + Phosphate  (cytoplasm)
   Genes: G_WP_088138504__46__1

9. Phosphoribosylaminoimidazole carboxylase, EC 6.3.4.18
   5-amino-1-(5-phospho-D-ribosyl)imidazole + ATP + Bicarbonate -> H+ + ADP + Phosphate + 5-phosphoribosyl-5-carboxyaminoimidazole  (cytoplasm)
   Genes: G_WP_088159460__46__1

10. Phosphoribosylaminoimidazole carboxylase (mutase rxn), EC 5.4.99.18
   5-amino-1-(5-phospho-D-ribosyl)imidazole-4-carboxylate <-> 5-phosphoribosyl-5-carboxyaminoimidazole  (cytoplasm)
   Genes: G_WP_013395671__46__1

11. Phosphoribosylaminoimidazolecarboxamide formyltransferase, EC 2.1.2.3
   10-Formyltetrahydrofolate + 5-Amino-1-(5-Phospho-D-ribosyl)imidazole-4-carboxamide <-> 5,6,7,8-Tetrahydrofolate + 5-Formamido-1-(5-phospho-D-ribosyl)imidazole-4-carboxamide  (cytoplasm)
   Genes: G_WP_088138442__46__1

12. IMP cyclohydrolase, EC 2.1.2.3, 3.5.4.10
   IMP + H2O <-> 5-Formamido-1-(5-phospho-D-ribosyl)imidazole-4-carboxamide  (cytoplasm)
   Genes: G_WP_088138442__46__1

13. GAR transformylase-T, EC 2.1.2.-
   ATP + Formate + N1-(5-Phospho-D-ribosyl)glycinamide -> H+ + ADP + Phosphate + N2-Formyl-N1-(5-phospho-D-ribosyl)glycinamide  (cytoplasm)
   Genes: G_WP_088158986__46__1

14. Dihydoorotic acid dehydrogenase (quinone8)
   (S)-Dihydroorotate + Ubiquinone-8 -> Ubiquinol-8 + Orotate  (cytoplasm)
   Genes: G_WP_088158917__46__1

15. Aspartate carbamoyltransferase, EC 2.1.3.2
   L-Aspartate + Carbamoyl phosphate -> H+ + Phosphate + N-Carbamoyl-L-aspartate  (cytoplasm)
   Genes: G_WP_088139311__46__1

16. Purine Nucleoside Phorphoramidase
   GMP-N-?-(N-?-acetyl lysine methyl ester) 5'-phosphoramidate + H2O -> N-?-acetyl lysine methyl ester + GMP  (cytoplasm)
   Genes: G_WP_088143705__46__1

17. GMP reductase, EC 1.7.1.7
   2 H+ + GMP + NADPH -> IMP + Ammonium + NADP+  (cytoplasm)
   Genes: G_WP_013394369__46__1

18. Adenylosuccinate synthase, EC 6.3.4.4
   L-Aspartate + IMP + GTP -> 2 H+ + Phosphate + GDP + N6-(1,2-Dicarboxyethyl)-AMP  (cytoplasm)
   Genes: G_WP_179216432__46__1

19. Adenylsuccinate lyase, EC 4.3.2.2
   N6-(1,2-Dicarboxyethyl)-AMP <-> Fumarate + AMP  (cytoplasm)
   Genes: G_WP_013392589__46__1

20. Adenylosuccinate lyase, EC 4.3.2.2
   (S)-2-[5-Amino-1-(5-phospho-D-ribosyl)imidazole-4-carboxamido]succinate <-> 5-Amino-1-(5-Phospho-D-ribosyl)imidazole-4-carboxamide + Fumarate  (cytoplasm)
   Genes: G_WP_013392589__46__1

21. Fumarate dependent DHORD, EC 1.3.98.1
   (S)-Dihydroorotate + Fumarate -> Orotate + Succinate  (cytoplasm)

22. IMP dehydrogenase, EC 1.1.1.205
   IMP + NAD+ + H2O -> H+ + Xanthosine 5'-phosphate + NADH  (cytoplasm)
   Genes: G_WP_013394369__46__1

23. GMP synthase, EC 6.3.5.2
   ATP + L-Glutamine + Xanthosine 5'-phosphate + H2O -> 2 H+ + Diphosphate + L-Glutamate + GMP + AMP  (cytoplasm)
   Genes: G_WP_088159415__46__1

24. GMP synthase, EC 6.3.5.2
   Ammonium + ATP + Xanthosine 5'-phosphate -> 2 H+ + Diphosphate + GMP + AMP  (cytoplasm)
   Genes: G_WP_088159415__46__1

25. Dihydroorotic acid (menaquinone-8)
   (S)-Dihydroorotate + Menaquinone 8 -> Menaquinol 8 + Orotate  (cytoplasm)

26. CTP synthase (glutamine), EC 6.3.4.2
   ATP + UTP + L-Glutamine + H2O -> 2 H+ + CTP + ADP + Phosphate + L-Glutamate  (cytoplasm)
   Genes: G_WP_088139092__46__1

27. Phosphoribosylaminoimidazolesuccinocarboxamide synthase, EC 6.3.2.6
   L-Aspartate + 5-amino-1-(5-phospho-D-ribosyl)imidazole-4-carboxylate + ATP -> H+ + ADP + Phosphate + (S)-2-[5-Amino-1-(5-phospho-D-ribosyl)imidazole-4-carboxamido]succinate  (cytoplasm)
   Genes: G_WP_013395674__46__1

Genes: G_WP_373559907__46__1, G_WP_088153435__46__1, G_WP_088157657__46__1, G_WP_088138442__46__1, G_WP_013395671__46__1, G_WP_013392589__46__1, G_WP_088158917__46__1, G_WP_179216432__46__1, G_WP_088139311__46__1, G_WP_088159415__46__1, G_WP_088159460__46__1, G_WP_088143705__46__1, G_WP_088159649__46__1, G_WP_088140159__46__1, G_WP_088138504__46__1, G_WP_088139092__46__1, G_WP_013394369__46__1, G_WP_088158986__46__1, G_WP_088158174__46__1, G_WP_088139486__46__1, G_WP_013395674__46__1

Subsystem: Purine and Pyrimidine Biosynthesis